410072.0 (lanl/friendlyNets): Pentose phosphate pathway
Organism: Allocoprococcus comes
11 reactions and 12 genes.
The model file names no subsystems; reactions are grouped by the subsystem or pathway that their identifiers have in BiGG, VMH, KEGG or MetaCyc, so a group may be only a fragment of its pathway.

reaction | equation | compartment | EC | gene rule | PMID
rxn03884_c0: 2-dehydro-3-deoxy-D-gluconate-6-phosphate D-glyceraldehyde-3-phosphate-lyase | 2-Keto-3-deoxy-6-phosphogluconate <=> Pyruvate + Glyceraldehyde3-phosphate | cytosol | 4.1.2.-, 4.1.2.14 | QRT49141.1 | -
rxn01333_c0: sedoheptulose-7-phosphate:D-glyceraldehyde-3-phosphate glyceronetransferase | Sedoheptulose7-phosphate + Glyceraldehyde3-phosphate <=> D-fructose-6-phosphate + D-Erythrose4-phosphate | cytosol | 2.2.1.2 | QRT48487.1 | -
rxn01200_c0: Sedoheptulose-7-phosphate:D-glyceraldehyde-3-phosphate glycolaldehyde transferase | Glyceraldehyde3-phosphate + Sedoheptulose7-phosphate <=> ribose-5-phosphate + D-Xylulose5-phosphate | cytosol | 2.2.1.1 | QRT48485.1 or QRT48486.1 | -
rxn00777_c0: D-ribose-5-phosphate aldose-ketose-isomerase | ribose-5-phosphate <=> D-Ribulose5-phosphate | cytosol | 5.3.1.6 | QRT51400.1 or QRT49113.1 | -
rxn01116_c0: D-Ribulose-5-phosphate 3-epimerase | D-Ribulose5-phosphate <=> D-Xylulose5-phosphate | cytosol | 5.1.3.1 | QRT49335.1 | -
rxn01187_c0: D-Xylulose 5-phosphate D-glyceraldehyde-3-phosphate-lyase (adding phosphate; acetyl-phosphate-forming) | Phosphate + D-Xylulose5-phosphate => H2O + Glyceraldehyde3-phosphate + Acetylphosphate | cytosol | 4.1.2.22, 4.1.2.9 | QRT50305.1 | -
rxn00770_c0: ATP:D-ribose-5-phosphate diphosphotransferase | ATP + ribose-5-phosphate <=> AMP + H+ + PRPP | cytosol | 2.7.6.1 | QRT48454.1 or QRT50431.1 | -
rxn00778_c0: D-Ribose 1,5-phosphomutase | Ribose 1-phosphate <=> ribose-5-phosphate | cytosol | 5.4.2.2, 5.4.2.7 | QRT50739.1 | -
rxn00772_c0: ATP:D-ribose 5-phosphotransferase | ATP + D-Ribose => ADP + H+ + ribose-5-phosphate | cytosol | 2.7.1.15 | QRT51146.1 | -
rxn01986_c0: 2-Deoxy-D-ribose 1-phosphate 1,5-phosphomutase | deoxyribose-1-phosphate <=> deoxyribose-5-phosphate | cytosol | 5.4.2.7 | QRT50739.1 | -
rxn01987_c0: Deoxyribokinase | ADP + H+ + deoxyribose-5-phosphate <=> Thyminose + ATP | cytosol | 2.7.1.15 | QRT51146.1 | -

Genes: QRT49141.1, QRT51400.1, QRT49113.1, QRT51146.1, QRT49335.1, QRT48487.1, QRT50739.1, QRT48454.1, QRT50431.1, QRT50305.1, QRT48485.1, QRT48486.1